A KEGG organism pathway
Organism: Pseudomonas fluorescens A506 (Prokaryotes > Bacteria > other Gammaproteobacteria > Pseudomonas)
Genes are placed on KEGG's reference pathway by orthology. The organism may not use every step.

Reactions
Anthraniloyl-CoA => 2-Methylquinolin-4-ol. Anthraniloyl-CoA + 2 Malonyl-CoA <=> 2-Methylquinolin-4-ol + 3 CO2 + 3 CoA (R12049, EC 2.3.1.-). Catalysed by acyl carrier protein: PflA506_0427, PflA506_0428, acpP (PflA506_4011).
Phosphoenolpyruvate <=> 3-Phosphonopyruvate (R00661, EC 5.4.2.9). Catalysed by phosphoenolpyruvate phosphomutase: aepX (PflA506_4617).

Name of this pathway: Biosynthesis of various antibiotics - Pseudomonas fluorescens A506
KEGG pathway pfc00998
Class: Metabolism > Biosynthesis of other secondary metabolites
